AGORA2 Lactobacillus crispatus MV 3A US: Sulfur metabolism
Organism: Lactobacillus crispatus MV 3A US
4 reactions and 8 genes.
Reactions are grouped by the subsystem they have in other AGORA2 strains.

- Acetoacetate + Coenzyme M + Nicotinamide adenine dinucleotide phosphate <-> Carbon dioxide + Nicotinamide adenine dinucleotide phosphate - reduced + 2-(2-Oxopropylthio)ethanesulfonate in the cytoplasm. 2-mercaptoethanesulfonate,acetoacetate:NADP+ oxidoreductase, encoded by trxB.
- Water + S-Methyl-3-phospho-1-thio-D-glycerate <-> proton + S-Methyl-1-thio-D-glycerate + hydrogenphosphate in the cytoplasm. S-Methyl-3-phospho-1-thio-D-glycerate phosphohydrolase, encoded by HMPREF0508_RS07410.
- proton + Nicotinamide adenine dinucleotide phosphate - reduced + Oxidized thioredoxin <-> Nicotinamide adenine dinucleotide phosphate + Reduced thioredoxin in the cytoplasm. Thioredoxin reductase (EC 1.8.1.9), encoded by HMPREF0508_RS09220 or HMPREF0508_RS00125.
- 2 Reduced glutathione + thiosulfate(2-) <-> Oxidized glutathione + Hydrogen sulfide + Sulfite in the cytoplasm. Thiosulfate thiol sulfurtransferase, encoded by HMPREF0508_RS00875 or E6A57_RS04325 or WP_005719097.1 or WP_005724543.1.

Genes: trxB, HMPREF0508_RS07410, HMPREF0508_RS09220, HMPREF0508_RS00125, HMPREF0508_RS00875, E6A57_RS04325, WP_005719097.1, WP_005724543.1